Nucleotide metabolism - Pseudomonas sp. DTU12.3
KEGG pathway psdu01232
Organism: Pseudomonas sp. DTU12.3 (Prokaryotes > Bacteria > other Gammaproteobacteria > Pseudomonas)
Projected from a reference pathway through KEGG orthologs, so not all of it need apply to this organism.
Only part of this genome's gene assignments is listed here.
Class: Pathway map

## Reactions
UTP => CTP. ATP + UTP + Ammonia <=> ADP + Orthophosphate + CTP (R00571, EC 6.3.4.2). Catalysed by CTP synthase: pyrG (C2E19_07150).
UTP => CTP. ATP + UTP + L-Glutamine + H2O <=> ADP + Orthophosphate + CTP + L-Glutamate (R00573, EC 6.3.4.2). Catalysed by CTP synthase: pyrG.
Guanine => Xanthine. Guanine + H2O <=> Xanthine + Ammonia (R01676, EC 3.5.4.3). Catalysed by guanine deaminase: guaD (C2E19_10690).
AMP => Adenine. AMP + H2O <=> Adenine + D-Ribose 5-phosphate (R00182, EC 3.2.2.4). Catalysed by AMP nucleosidase: amn (C2E19_25915).
